Generated by getModelFromHomology using iCre (pramotec/GSMN_chlamy): Oxidative phosphorylation
Organism: an organism or community that the file does not name
12 reactions and 78 genes.

1. F0F1-ATP synthase Complex V
   ADP [mitochondria] + 3 H+ [inner Mitochondrial membrane space] + Phosphate [mitochondria] => ATP [mitochondria] + H2O [mitochondria] + 2 H+ [mitochondria]
   Genes: g13772.t1 and (g7835.t1 or g7835.t1) and g8801.t1 and g9043.t1 and g300.t1 and g3168.t1 and OLD_iCre_Cre10.g420700.t1.2 and g16961.t1 and ((g6318.t1 or g6318.t1) or (g2134.t1 or g2134.t1)) and ((g4164.t1 or g4165.t1) or (g4164.t1 or g4165.t1)) and g993.t1 and g2979.t1 and g2737.t1 and g13825.t1 and g6362.t1 and OLD_iCre_Cre09.g402300.t1.2 and g1329.t1 and g12276.t1
   Note: Included by getModelFromHomology

2. Inorganic diphosphatase
   H2O + Diphosphate => 2 Phosphate  (cytosol)
   Genes: g9159.t1 or g10997.t1
   Note: Included by getModelFromHomology

3. Inorganic diphosphatase, EC 3.6.1.1
   H2O + Diphosphate => 2 Phosphate  (chloroplast)
   Genes: g5077.t1 or g9159.t1 or g10997.t1 or OLD_iCre_Cre09.g390200.t1.1
   Note: Included by getModelFromHomology

4. inorganic pyrophosphatase, EC 3.6.1.1
   H2O + Diphosphate => 2 Phosphate  (mitochondria)
   Genes: g5077.t1 or g9159.t1 or g10997.t1 or OLD_iCre_Cre09.g390200.t1.1
   Note: Included by getModelFromHomology

5. NADH:ubiquinone oxidoreductase Complex I
   5 H+ [mitochondria] + Nicotinamide adenine dinucleotide - reduced [mitochondria] + Ubiquinone [mitochondria] => 4 H+ [inner Mitochondrial membrane space] + Nicotinamide adenine dinucleotide [mitochondria] + Ubiquinol [mitochondria]
   Genes: g6244.t1 and g8988.t1 and g5708.t1 and g985.t1 and g5183.t1 and g4445.t1 and g8749.t1 and g7631.t1 and g4018.t1 and OLD_iCre_Cre07.g333900.t1.1 and g6241.t1 and g8184.t1 and g2017.t1 and g370.t1 and OLD_iCre_Cre06.g278188.t1.1 and g2622.t1 and g7445.t1 and OLD_iCre_Cre12.g511200.t1.2 and ((g2315.t1 or g7464.t1) or (g2315.t1 or g2499.t1 or g7464.t1)) and g8036.t1 and g2651.t1 and OLD_iCre_ChrepMp02 and OLD_iCre_ChrepMp03 and OLD_iCre_ChrepMp05 and OLD_iCre_ChrepMp06 and OLD_iCre_ChrepMp07
   Note: Included by getModelFromHomology

6. NADH oxidoreductase, chloroplast
   H+ + Nicotinamide adenine dinucleotide - reduced + oxidized plastoquinone => Nicotinamide adenine dinucleotide + reduced plastoquinone  (chloroplast)
   Genes: g11552.t1 or g14043.t1 or g7110.t1 or g11552.t1 or g14043.t1 or g11552.t1 or g14043.t1 or g7110.t1 or g11552.t1 or g14043.t1 or g7110.t1 or g11552.t1 or g14043.t1 or g7110.t1
   Note: Included by getModelFromHomology

7. NADH oxidoreductase, mitochondria
   H+ + Nicotinamide adenine dinucleotide - reduced + Ubiquinone => Nicotinamide adenine dinucleotide + Ubiquinol  (mitochondria)
   Genes: g1474.t1 or g13395.t1 or g4306.t1
   Note: Included by getModelFromHomology

8. succinate dehydrogenase (ubiquinone)
   Ubiquinone + Succinate <=> Fumarate + Ubiquinol  (mitochondria)
   Genes: (g12697.t1 or g12943.t1) and g15574.t1
   Note: Included by getModelFromHomology

9. succinate dehydrogenase Complex II
   Flavin adenine dinucleotide oxidized + Succinate => Flavin adenine dinucleotide reduced + Fumarate  (mitochondria)
   Genes: g13645.t1
   Note: Included by getModelFromHomology

10. Cytochrome c peroxidase, mitochondrial
   2 Ferrocytochrome c + Hydrogen peroxide => 2 Ferricytochrome c + 2 H2O  (mitochondria)
   Genes: (g7480.t1 or g8993.t1) and (g771.t1 or g13738.t1)
   Note: Included by getModelFromHomology

11. ubiquinol-cytochrome c oxidoreductase Complex III
   2 Ferricytochrome c [mitochondria] + 2 H+ [mitochondria] + Ubiquinol [mitochondria] => 2 Ferrocytochrome c [mitochondria] + 4 H+ [inner Mitochondrial membrane space] + Ubiquinone [mitochondria]
   Genes: g730.t1 and g3639.t1 and OLD_iCre_Cre11.g468950.t1.2 and OLD_iCre_ChrepMp01 and (g771.t1 or g13738.t1)
   Note: Included by getModelFromHomology

12. cytochrome c oxidase Complex IV
   4 Ferrocytochrome c [mitochondria] + 8 H+ [mitochondria] + O2 [mitochondria] => 4 Ferricytochrome c [mitochondria] + 2 H2O [mitochondria] + 4 H+ [inner Mitochondrial membrane space]
   Genes: g2054.t1 and g9885.t1 and g2983.t1 and g15119.t1 and g6814.t1 and g9142.t1 and OLD_iCre_Cre03.g157700.t1.2 and OLD_iCre_ChrepMp04 and (g771.t1 or g13738.t1)
   Note: Included by getModelFromHomology